De Novo Triacylglycerol Biosynthesis TG(21:0/13:0/i-19:0) (SMP0105759, PW106800)

Organism: Rattus norvegicus
Category: Metabolic

Description:
A triglyceride (TG, triacylglycerol, TAG, or triacylglyceride) is an ester derived from glycerol and three fatty acids. Triglycerides are the main constituents of body fat in humans and other animals, as well as vegetable fat. They are also present in the blood to enable the bidirectional transference of adipose fat and blood glucose from the liver, and are a major component of human skin oils (Wikipedia). De novo biosynthesis of triglycerides is also known as the phosphatidic acid pathway, and it is mainly associated with the liver and adipose tissue. All membrane-localized enzymes are coloured dark green in the image. First, dihydroxyacetone phosphate (or glycerone phosphate) from glycolysis is used by the cytosolic enzyme glycerol-3-phosphate dehydrogenase [NAD(+)] to synthesize sn-glycerol 3-phosphate. Second, the mitochondrial outer membrane enzyme glycerol-3-phosphate acyltransferase esterifies an acyl-group to the sn-1 position of sn-glycerol 3-phosphate to form 1-acyl-sn-glycerol 3-phosphate (lysophosphatidic acid or LPA). The next three steps are localized to the endoplasmic reticulum membrane. The enzyme 1-acyl-sn-glycerol-3-phosphate acyltransferase converts LPA into phosphatidic acid (1,2-diacyl-sn-glycerol 3-phosphate) by esterifying an acyl-group to the sn-2 position of the glycerol backbone. Next, magnesium-dependent phosphatidate phosphatase catalyzes the conversion of phosphatidic acid into diacylglycerol. Last, the enzyme diacylglycerol O-acyltransferase synthesizes triacylglycerol from diacylglycerol and a fatty acyl-CoA.

Reactions:
1. NADH + Dihydroxyacetone phosphate + Hydrogen Ion => NAD + Glycerol 3-phosphate; catalyst: Glycerol-3-phosphate dehydrogenase [NAD(+)], cytoplasmic (Gpd1l)
2. Heneicosanoyl-CoA + Glycerol 3-phosphate => Coenzyme A + LPA(21:0/0:0); catalyst: Glycerol-3-phosphate acyltransferase 2, mitochondrial (Gpat2)
3. Transport: LPA(21:0/0:0) [Mitochondrial Outer Membrane] => LPA(21:0/0:0) [Endoplasmic Reticulum Membrane]
4. LPA(21:0/0:0) + Tridecanoyl-CoA => Coenzyme A + PA(21:0/13:0); catalyst: 1-acylglycerol-3-phosphate O-acyltransferase 1
5. Water + PA(21:0/13:0) => Phosphate + DG(21:0/13:0/0:0); catalyst: Lipin 2
6. Isononadecanoyl-CoA + DG(21:0/13:0/0:0) => Coenzyme A + TG(21:0/13:0/i-19:0); catalyst: Diacylglycerol O-acyltransferase (Dgat1)

Linked pathways:
Glycolysis via Dihydroxyacetone phosphate

Proteins:
Glycerol-3-phosphate dehydrogenase [NAD(+)] (Gpd1l, D3ZAP9); Glycerol-3-phosphate acyltransferase 2, mitochondrial (Gpat2, D3ZI76); 1-acylglycerol-3-phosphate O-acyltransferase 1; Lipin 2; Diacylglycerol O-acyltransferase 1 (Dgat1, Q9ERM3)

Metabolites:
Coenzyme A; DG(21:0/13:0/0:0); Dihydroxyacetone phosphate; Glycerol 3-phosphate; Heneicosanoyl-CoA; Hydrogen Ion; Isononadecanoyl-CoA; LPA(21:0/0:0); NAD; NADH; PA(21:0/13:0); Phosphate; TG(21:0/13:0/i-19:0); Tridecanoyl-CoA; Water